AGORA2 Escherichia coli O26 H11 str CVM10021: Pyrimidine catabolism
Organism: Escherichia coli O26 H11 str CVM10021
12 reactions and 7 genes.

reaction | equation | compartment | EC | gene rule | PMID
CSND: Cytosine Deaminase | cytosine + Water + proton -> Ammonium + uracil | cytosol | 3.5.4.1 | BC55_RS22725 | -
PYNP2r: Pyrimidine-Nucleoside Phosphorylase (Uracil) | hydrogenphosphate + Uridine <-> alpha-D-Ribose 1-phosphate + uracil | cytosol | 2.4.2.2, 2.4.2.3 | BC55_RS21660 | -
DUTPDP: DUTP Diphosphatase | dUTP + Water -> dUMP + proton + Diphosphate | cytosol | 3.6.1.-, 3.6.1.23, 3.6.1.9 | BC55_RS20465 | -
NTD1: 5-Nucleotidase (dUMP) | dUMP + Water -> Deoxyuridine + hydrogenphosphate | cytosol | 3.1.3.5, 3.1.3.89 | BC55_RS06905 or BC55_RS14510 | -
MCSNAH1r: 5-Methylcytosine aminohydrolase | 5-Methylcytosine + Water + proton -> Ammonium + Thymine | cytosol | 3.5.4.1 | BC55_RS22725 | -
TMDPP: Thymidine Phosphorylase | hydrogenphosphate + Thymidine <-> 2-Deoxy-D-ribose 1-phosphate + Thymine | cytosol | 2.4.2.2, 2.4.2.4 | BC55_RS12975 | -
NTD2: 5-Nucleotidase (UMP) | Water + UMP -> hydrogenphosphate + Uridine | cytosol | 3.1.3.5 | BC55_RS06905 | -
NTD3: 5-Nucleotidase (dCMP) | dCMP + Water -> Deoxycytidine + hydrogenphosphate | cytosol | 3.1.3.5, 3.1.3.89 | BC55_RS06905 | -
DCYTD: Deoxycytidine Deaminase | Deoxycytidine + Water + proton -> Deoxyuridine + Ammonium | cytosol | 3.5.4.5 | BC55_RS02220 | -
NTD4: 5-Nucleotidase (CMP) | CMP + Water -> Cytidine + hydrogenphosphate | cytosol | 3.1.3.5, 3.1.3.91 | BC55_RS06905 | -
CYTD: Cytidine Deaminase | Cytidine + Water + proton -> Ammonium + Uridine | cytosol | 3.5.4.5 | BC55_RS02220 | -
NTD5: 5-Nucleotidase (dTMP) | dTMP + Water -> hydrogenphosphate + Thymidine | cytosol | 3.1.3.35, 3.1.3.5, 3.1.3.89 | BC55_RS06905 | -